One subsystem of Model Exported from COBRA Toolbox (emilpaulitz/PCM), a genome-scale metabolic model of an organism or community that the file does not name: 7 reactions and 4 genes.

- 2 6,7-Dimethyl-8-(D-ribityl)lumazine -> Riboflavin + 5-Amino-6-(1-D-ribitylamino)uracil in the chloroplast. riboflavin synthase; 2.5.1.9, encoded by ATCol_0_2G26510.
- Orthophosphate + 2 H+, proton + 5-Amino-6-(1-D-ribitylamino)uracil -> H2O, water + 5-Amino-6-(5'-phospho-D-ribitylamino)uracil in the chloroplast. 5-amino-6-(5-phospho-D-ribitylamino)uracil phosphohydrolase (reversible) (EC 3.1.3.104), encoded by ATCol_0_4G23130.
- 4 H2O, water + Guanosine triphosphate -> 2 Orthophosphate + Formate + H+, proton + 2,5-Diamino-6-(5-phospho-D-ribosylamino)pyrimidin-4(3H)-one in the chloroplast. GTP 7,8-8,9-dihydrolase (diphosphate-forming) (EC 3.5.4.25), encoded by ATCol_0_5G61230.
- 2 Orthophosphate + Formate + H+, proton + 2,5-Diamino-6-(5-phospho-D-ribosylamino)pyrimidin-4(3H)-one -> 4 H2O, water + Guanosine triphosphate in the chloroplast. GTP 7,8-8,9-dihydrolase (diphosphate-forming) (reversible) (EC 3.5.4.25), encoded by ATCol_0_5G61230.
- H2O, water + H+, proton + 2,5-Diamino-6-(5-phospho-D-ribosylamino)pyrimidin-4(3H)-one -> 5-Amino-6-(5'-phosphoribosylamino)uracil + Ammonia in the chloroplast. diaminohydroxyphosphoribosylaminopyrimidine deaminase; 3.5.4.26, encoded by ATCol_0_4G32380.
- NADPH + H+, proton + 5-Amino-6-(5'-phosphoribosylamino)uracil -> NADP+ + 5-Amino-6-(5'-phospho-D-ribitylamino)uracil in the chloroplast. aminodioxyphosphoribosylaminopyrimidine reductase; 1.1.1.193, encoded by ATCol_0_4G32380.
- H2O, water + 5-Amino-6-(5'-phospho-D-ribitylamino)uracil -> Orthophosphate + 2 H+, proton + 5-Amino-6-(1-D-ribitylamino)uracil in the chloroplast. 5-amino-6-(5-phospho-D-ribitylamino)uracil phosphohydrolase (EC 3.1.3.104), encoded by ATCol_0_4G23130.

Subsystem: MetaCyc:flavin biosynthesis I (bacteria and plants)